A KEGG organism pathway
Organism: Amycolatopsis sp. FBCC-B4732 (Prokaryotes > Bacteria > Actinomycetota > Amycolatopsis)
Derived from the reference map by orthology, which does not show that the pathway is active here.
Only part of this genome's gene assignments is listed here.

Reaction sequence 1 (genes listed for only part of it):
1) Sulfate => Adenylyl sulfate. ATP + Sulfate <=> Diphosphate + Adenylyl sulfate (R00529, EC 2.7.7.4). Catalysed by bifunctional enzyme CysN/CysC: cysC (MUY14_22030); sulfate adenylyltransferase subunit 1: MUY14_03640; sulfate adenylyltransferase subunit 2: cysD (MUY14_03645), cysD (MUY14_22025).
2) Adenylyl sulfate => 3'-Phosphoadenylyl sulfate. ATP + Adenylyl sulfate <=> ADP + 3'-Phosphoadenylyl sulfate (R00509, EC 2.7.1.25). Catalysed by bifunctional enzyme CysN/CysC: cysC.
3) 3'-Phosphoadenylyl sulfate => Sulfite. Reaction R02021.
4) Sulfite => Hydrogen sulfide. Reaction R00858 or R00859.

Further reactions:
Hydrogen sulfide => L-Cysteine. O-Acetyl-L-serine + Hydrogen sulfide <=> L-Cysteine + Acetate (R00897, EC 2.5.1.47). Catalysed by cysteine synthase: MUY14_15690, MUY14_34075.

Name of this pathway: Sulfur cycle - Amycolatopsis sp. FBCC-B4732
KEGG pathway aprt01320
Class: Pathway map

Modules complete in this genome:
Assimilatory sulfate reduction, sulfate => H2S (M00176)
